Path2Models BMID000000140637: Fructose and mannose metabolism
Organism: Flavobacterium johnsoniae (strain ATCC 17061 / DSM 2064 / UW101)
17 reactions and 25 genes.
The model assigns no subsystems; reactions are grouped by the KEGG pathway of their KEGG reaction, so a group may be only a fragment of its pathway. Arrows are two-way because the pipeline did not curate directions.

- D-fructofuranose 1,6-bisphosphate(4-) <=> D-glyceraldehyde 3-phosphate + glycerone phosphate in the intracellular. D-fructose-1,6-bisphosphate D-glyceraldehyde-3-phosphate-lyase (glycerone-phosphate-forming) (EC 4.1.2.13), encoded by FJOH_RS04975 or fbaA or MetaCyc_GIXN_974_MONOMER or MetaCyc_GIXN_1493_MONOMER.
- glycerone phosphate <=> D-glyceraldehyde 3-phosphate in the intracellular. D-glyceraldehyde-3-phosphate aldose-ketose-isomerase (EC 5.3.1.1), encoded by tpiA or MetaCyc_GIXN_3570_MONOMER.
- D-glyceraldehyde + glycerone phosphate <=> D-fructofuranose 1-phosphate(2-) in the intracellular. D-Fructose 1-phosphate D-glyceraldehyde-3-phosphate-lyase (EC 4.1.2.13), encoded by FJOH_RS04975 or fbaA or MetaCyc_GIXN_974_MONOMER or MetaCyc_GIXN_1493_MONOMER.
- H(+) + D-fructofuranose 1,6-bisphosphate(4-) + ADP <=> ATP + beta-D-fructofuranose 6-phosphate(2-) in the intracellular. ATP:D-fructose-6-phosphate 1-phosphotransferase (EC 2.7.1.11), encoded by pfkA or fbp or MetaCyc_GIXN_4664_MONOMER.
- H2O + D-fructofuranose 1,6-bisphosphate(4-) <=> beta-D-fructofuranose 6-phosphate(2-) + phosphate in the intracellular. D-Fructose-1,6-bisphosphate 1-phosphohydrolase (EC 3.1.3.11), encoded by fbp or pfkA or MetaCyc_GIXN_552_MONOMER.
- H(+) + ADP + beta-D-fructofuranose 6-phosphate(2-) <=> beta-D-fructofuranose + ATP in the intracellular. ATP:D-fructose 6-phosphotransferase (EC 2.7.1.1, 2.7.1.4), encoded by FJOH_RS20900.
- alpha-D-glucose <=> beta-D-fructofuranose in the intracellular. alpha-D-Glucose aldose-ketose-isomerase (EC 5.3.1.5), encoded by xylA.
- beta-D-fructofuranose 6-phosphate(2-) <=> D-mannopyranose 6-phosphate(2-) in the intracellular. D-mannose-6-phosphate aldose-ketose-isomerase (EC 5.3.1.8), encoded by FJOH_RS01425 or MetaCyc_GIXN_279_MONOMER.
- alpha-D-mannose 1-phosphate(2-) <=> D-mannopyranose 6-phosphate(2-) in the intracellular. D-mannose 6-phosphate 1,6-phosphomutase (EC 5.4.2.8), encoded by glmM or MetaCyc_GIXN_4575_MONOMER.
- H(+) + D-fructofuranose 1,6-bisphosphate(4-) + phosphate <=> diphosphate(3-) + beta-D-fructofuranose 6-phosphate(2-) in the intracellular. diphosphate:D-fructose-6-phosphate 1-phosphotransferase (EC 2.7.1.90), encoded by fbp or pfkA.
- H(+) + GTP + alpha-D-mannose 1-phosphate(2-) <=> diphosphate(3-) + GDP-alpha-D-mannose in the intracellular. GTP:alpha-D-mannose-1-phosphate guanylyltransferase (EC 2.7.7.13), encoded by FJOH_RS01875.
- H2O + GDP-4-dehydro-6-deoxy-alpha-D-mannose(2-) <=> GDP-alpha-D-mannose in the intracellular. GDP-mannose 4,6-hydro-lyase (GDP-4-dehydro-6-deoxy-D-mannose-forming) (EC 4.2.1.47), encoded by gmd or MetaCyc_GIXN_343_MONOMER.
- H(+) + GDP-alpha-D-mannose + phosphate <=> H(+) + GDP(2-) + alpha-D-mannose 1-phosphate(2-) in the intracellular. GDP:D-mannose-1-phosphate guanylyltransferase (EC 2.7.7.22), encoded by FJOH_RS01875 or MetaCyc_GIXN_368_MONOMER.
- H2O + 2 NAD(+) + GDP-alpha-D-mannose <=> 3 H(+) + 2 NADH(2-) + GDP-D-mannuronate in the intracellular. GDP-D-mannose:NAD+ 6-oxidoreductase (EC 1.1.1.132), encoded by MetaCyc_GIXN_369_MONOMER.
- H2O + 1,4-beta-D-Mannan <=> D-mannopyranose in the intracellular. beta-D-mannan hydrolases (EC 3.2.1.25, 3.2.1.78), encoded by FJOH_RS14145 or FJOH_RS25595 or FJOH_RS25615.
- H(+) + GDP-4-dehydro-6-deoxy-alpha-D-mannose(2-) + NADPH <=> GDP-beta-L-fucose(2-) + NADP(+) in the intracellular. GDP-L-fucose:NADP+ 4-oxidoreductase (3,5-epimerizing) (EC 1.1.1.271), encoded by FJOH_RS01745.
- L-rhamnofuranose <=> L-rhamnopyranose in the intracellular. R02438, no gene assigned.

Genes: FJOH_RS04975, fbaA, MetaCyc_GIXN_974_MONOMER, MetaCyc_GIXN_1493_MONOMER, tpiA, MetaCyc_GIXN_3570_MONOMER, pfkA, fbp, MetaCyc_GIXN_4664_MONOMER, MetaCyc_GIXN_552_MONOMER, xylA, FJOH_RS14145, FJOH_RS25595, FJOH_RS25615, FJOH_RS20900, FJOH_RS01425, MetaCyc_GIXN_279_MONOMER, glmM, MetaCyc_GIXN_4575_MONOMER, FJOH_RS01745, gmd, MetaCyc_GIXN_343_MONOMER, FJOH_RS01875, MetaCyc_GIXN_368_MONOMER, MetaCyc_GIXN_369_MONOMER